nucleoside and nucleotide degradation (archaea) in an organism or community that the file does not name
Subsystem of miBC2022_Adlercreutzia_aquisgranensis_DSM108611-draft (thh32/MiMiC2), a genome-scale metabolic model of an organism or community that the file does not name. It holds 11 reactions and 1 gene.

1. Adenosine:phosphate alpha-D-ribosyltransferase (rxn01138_c0), EC 2.4.2.1
   Phosphate + Adenosine ⇌ Adenine + Ribose 1-phosphate  (cytosol)
   Genes: NODE_14_length_88975_cov_377.936635_26684_25890

2. Deoxyadenosine:orthophosphate ribosyltransferase (rxn01859_c0), EC 2.4.2.1
   Phosphate + Deoxyadenosine ⇌ Adenine + deoxyribose-1-phosphate  (cytosol)
   Genes: NODE_14_length_88975_cov_377.936635_26684_25890

3. Deoxyguanosine:orthophosphate ribosyltransferase (rxn01446_c0), EC 2.4.2.1
   Phosphate + Deoxyguanosine ⇌ Guanine + deoxyribose-1-phosphate  (cytosol)
   Genes: NODE_14_length_88975_cov_377.936635_26684_25890

4. guanosine:phosphate alpha-D-ribosyltransferase (rxn01548_c0), EC 2.4.2.1
   Phosphate + Guanosine ⇌ Ribose 1-phosphate + Guanine  (cytosol)
   Genes: NODE_14_length_88975_cov_377.936635_26684_25890

5. inosine:phosphate alpha-D-ribosyltransferase (rxn01358_c0), EC 2.4.2.1
   Phosphate + Inosine ⇌ Ribose 1-phosphate + HYXN  (cytosol)
   Genes: NODE_14_length_88975_cov_377.936635_26684_25890

6. Deoxyinosine:orthophosphate ribosyltransferase (rxn01985_c0), EC 2.4.2.1
   Phosphate + Deoxyinosine ⇌ HYXN + deoxyribose-1-phosphate  (cytosol)
   Genes: NODE_14_length_88975_cov_377.936635_26684_25890

7. deoxyuridine:orthophosphate 2-deoxy-D-ribosyltransferase (rxn01799_c0), EC 2.4.2.1
   Phosphate + Deoxyuridine ⇌ Uracil + deoxyribose-1-phosphate  (cytosol)
   Genes: NODE_14_length_88975_cov_377.936635_26684_25890

8. purine-nucleoside:phosphate ribosyltransferase (rxn01684_c0), EC 2.4.2.1
   Phosphate + Nebularine ⇌ Ribose 1-phosphate + Purine  (cytosol)
   Genes: NODE_14_length_88975_cov_377.936635_26684_25890

9. N-Ribosylnicotinamide:orthophosphate ribosyltransferase (rxn01646_c0), EC 2.4.2.1
   Phosphate + N-Ribosylnicotinamide → H+ + Ribose 1-phosphate + Nicotinamide  (cytosol)
   Genes: NODE_14_length_88975_cov_377.936635_26684_25890

10. Nicotinate D-ribonucleoside:orthophosphate ribosyltransferase (rxn01647_c0), EC 2.4.2.1
   Phosphate + Nicotinate D-ribonucleoside → H+ + Ribose 1-phosphate + Niacin  (cytosol)
   Genes: NODE_14_length_88975_cov_377.936635_26684_25890

11. Xanthosine:orthophosphate ribosyltransferase (rxn01649_c0), EC 2.4.2.1
   Phosphate + Xanthosine → Ribose 1-phosphate + XAN  (cytosol)
   Genes: NODE_14_length_88975_cov_377.936635_26684_25890